One subsystem of bin24.mdl (vicru93/Community-scale-metabolic-modelling-in-AD), a genome-scale metabolic model of an organism or community that the file does not name: 14 reactions and 7 genes.
The model file names no subsystems; reactions are grouped by the subsystem or pathway that their identifiers have in BiGG, VMH, KEGG or MetaCyc, so a group may be only a fragment of its pathway.

- H2O + H+ + 4-Imidazolone-5-propanoate -> N-Formimino-L-glutamate in the cytosol. 4-imidazolone-5-propanoate amidohydrolase (EC 3.5.2.7), encoded by bin24_SPAdes_re-assembly_contigs.fa_assembly.RAST.CDS.377_mRNA and bin24_SPAdes_re-assembly_contigs.fa_assembly.RAST.CDS.377. Rhea 23661, 23663; KEGG R02288; MetaNetX MNXR137949.
- L-Glutamate + 5-Formiminotetrahydrofolate <-> Tetrahydrofolate + N-Formimino-L-glutamate in the cytosol. 5-Formiminotetrahydrofolate:L-glutamate N-formiminotransferase (EC 2.1.2.5), encoded by bin24_SPAdes_re-assembly_contigs.fa_assembly.RAST.CDS.1040 or bin24_SPAdes_re-assembly_contigs.fa_assembly.RAST.CDS.1040. Rhea 15100; KEGG R02287; MetaNetX MNXR139093.
- H+ + 4-Imidazolone-5-propanoate <-> H2O + Urocanate in the cytosol. 4,5-Dihydro-4-oxo-5-imidazolepropanoate hydro-lyase (EC 4.2.1.49), encoded by bin24_SPAdes_re-assembly_contigs.fa_assembly.RAST.CDS.611_mRNA and bin24_SPAdes_re-assembly_contigs.fa_assembly.RAST.CDS.611. Rhea 13104, 13103; KEGG R02914; MetaNetX MNXR105150.
- ATP + PRPP -> Phosphoribosyl-ATP + PPi + H+ in the cytosol. 1-(5-phospho-D-ribosyl)-ATP:diphosphate phospho-alpha-D-ribosyl-transferase (EC 2.4.2.17), no gene assigned. Rhea 18476; KEGG R01071; MetaNetX MNXR139023, MNXR96132.
- H2O + Phosphoribosyl-ATP -> PPi + 2 H+ + Phosphoribosyl-AMP in the cytosol. Phosphoribosyl-ATP pyrophosphohydrolase (EC 3.6.1.31), no gene assigned. Rhea 22829, 22831; KEGG R04035; MetaNetX MNXR139237, MNXR103155.
- Phosphoribosyl-AMP + H2O -> phosphoribosylformiminoaicar-phosphate in the cytosol. 1-(5-phospho-D-ribosyl)-AMP 1,6-hydrolase (EC 3.5.4.19), no gene assigned. Rhea 20052, 20050; KEGG R04037; MetaNetX MNXR103154.
- H+ + phosphoribosylformiminoaicar-phosphate -> phosphoribulosylformimino-AICAR-phosphate in the cytosol. N-(5'-Phospho-D-ribosylformimino)-5-amino-1- (5''-phospho-D-ribosyl)-4-imidazolecarboxamide ketol-isomerase (EC 5.3.1.16), no gene assigned. Rhea 15470, 15472; KEGG R04640; MetaNetX MNXR103169.
- L-Glutamine + phosphoribulosylformimino-AICAR-phosphate -> D-erythro-imidazol-glycerol-phosphate + L-Glutamate + 2 H+ + AICAR in the cytosol. Imidazole-glycerol-3-phosphate synthase (EC 4.3.2.10, 4.1.3.-, 2.4.2.-), no gene assigned. Rhea 24796, 24795; KEGG R04558; MetaNetX MNXR100811.
- imidazole acetol-phosphate + L-Glutamate -> L-histidinol-phosphate + 2-Oxoglutarate in the cytosol. 5-Amino-2-oxopentanoate:2-oxoglutarate aminotransferase (EC 2.6.1.9), no gene assigned. Rhea 23747; KEGG R03243; MetaNetX MNXR95852.
- H2O + L-histidinol-phosphate -> L-Histidinol + Phosphate in the cytosol. L-Histidinol-phosphate phosphohydrolase (EC 3.1.3.15), no gene assigned. Rhea 14466, 14468; KEGG R03013; MetaNetX MNXR100642.
- NAD + L-Histidinol -> L-Histidinal + NADH + H+ in the cytosol. L-Histidinol:NAD+ oxidoreductase (EC 1.1.1.23), no gene assigned. Rhea 33802, 33800; KEGG R03012; MetaNetX MNXR107887.
- H2O + NAD + L-Histidinal -> NADH + 2 H+ + L-Histidine in the cytosol. L-Histidinal:NAD+ oxidoreductase (EC 1.1.1.23), no gene assigned. Rhea 33806, 33804; KEGG R01163; MetaNetX MNXR106847.
- L-Histidine -> NH3 + Urocanate in the cytosol. L-histidine ammonia-lyase (urocanate-forming) (EC 4.3.1.3), encoded by bin24_SPAdes_re-assembly_contigs.fa_assembly.RAST.CDS.1328_mRNA and bin24_SPAdes_re-assembly_contigs.fa_assembly.RAST.CDS.1328. Rhea 21235, 21233; KEGG R01168; MetaNetX MNXR100639.
- D-erythro-imidazol-glycerol-phosphate -> H2O + imidazole acetol-phosphate in the cytosol. D-erythro-1-(Imidazol-4-yl)glycerol 3-phosphate hydro-lyase (EC 4.2.1.19), no gene assigned. Rhea 11043, 11041; KEGG R03457; MetaNetX MNXR100813.

Subsystem: Histidine metabolism